One subsystem of AGORA2 Staphylococcus aureus subsp aureus M876, a genome-scale metabolic model of Staphylococcus aureus subsp aureus M876, version 2.01: 7 reactions and 5 genes.

1. geranylgeranyltranstransferase, EC 2.5.1.81
   2-trans,6-trans,10-trans-geranylgeranyl diphosphate(3-) + Isopentenyl diphosphate → all-trans-Pentaprenyl diphosphate + Diphosphate  (cytosol)
   Genes: SAEG_RS13620 or SAEG_RS13630
   MetaNetX MNXR71442

2. trans-pentaprenyltranstransferase, EC 2.5.1.90
   Isopentenyl diphosphate + all-trans-Pentaprenyl diphosphate → all-trans-Hexaprenyl diphosphate + Diphosphate  (cytosol)
   Genes: SAEG_RS13620 or SAEG_RS13630
   MetaNetX MNXR74519

3. trans-hexaprenyltranstransferase, EC 2.5.1.30
   all-trans-Hexaprenyl diphosphate + Isopentenyl diphosphate → all-trans-Heptaprenyl diphosphate + Diphosphate  (cytosol)
   Genes: SAEG_RS13620 and SAEG_RS13630
   MetaNetX MNXR69238

4. all-trans-Heptaprenyltransferase, EC 2.5.1.90
   all-trans-Heptaprenyl diphosphate + Isopentenyl diphosphate → all-trans-Octaprenyl diphosphate + Diphosphate  (cytosol)
   MetaNetX MNXR74518

5. 2-C-methyl-D-erythritol 4-phosphate cytidylyltransferase, EC 2.7.7.60
   2-C-methyl-D-erythritol 4-phosphate + CTP + proton → 4-(cytidine 5-diphospho)-2-C-methyl-D-erythritol + Diphosphate  (cytosol)
   Genes: SAEG_RS08075 or SAEG_RS08055
   MetaNetX MNXR69431

6. 4-(cytidine 5-diphospho)-2-C-methyl-D-erythritol kinase, EC 2.7.1.148
   4-(cytidine 5-diphospho)-2-C-methyl-D-erythritol + ATP → 2-phospho-4-(cytidine 5-diphospho)-2-C-methyl-D-erythritol + ADP + proton  (cytosol)
   Genes: SAEG_RS09100
   MetaNetX MNXR1102

7. prenyl transferase, EC 2.5.1.30
   Farnesyl diphosphate + 4 Isopentenyl diphosphate → all-trans-Heptaprenyl diphosphate + 4 Diphosphate  (cytosol)

Subsystem: Terpenoid backbone biosynthesis